# Phosphotransferase system (PTS) - Legionella pneumophila subsp. pneumophila Thunder Bay
KEGG pathway lpm02060
Organism: Legionella pneumophila subsp. pneumophila Thunder Bay (Prokaryotes > Bacteria > other Gammaproteobacteria > Legionella)
Projected from a reference pathway through KEGG orthologs, so not all of it need apply to this organism.
Class: Environmental Information Processing > Membrane transport

The phosphoenolpyruvate (PEP)-dependent phosphotransferase system (PTS) is a major mechanism used by bacteria for uptake of carbohydrates, particularly hexoses, hexitols, and disaccharides, where the source of energy is from PEP. The PTS consists of two general components, enzyme I (EI) and histidine phosphocarrier protein (HPr), and of membrane-bound sugar specific permeases (enzymes II). Each enzyme II (EII) complex consists of one or two hydrophobic integral membrane domains (domains C and D) and two hydrophilic domains (domains A and B). EII complexes may exist as distinct proteins or as a single multidomain protein. The PTS catalyzes the uptake of carbohydrates and their conversion into their respective phosphoesters during transport. There are four successive phosphoryl transfers in the PTS. Initial autophosphorylation of EI, using PEP as a substrate, is followed by transfer of the phosphoryl group from EI to HPr. EIIA catalyzes the self-phosphoryl transfer from HPr after which the phosphoryl group is transferred to histidine or cysteine residues of EIIB. The sugar is transported through the membrane-bound EIIC and is phosphorylated by the appropriate sugar-specific EIIB.

Interactions and regulation (reference wiring, genes placed by orthology)
- Key: -> activation, -| inhibition, => induced expression, =| repressed expression, --- binding, -+- dissociation, ..> indirect effect, -/- lost interaction, ... state change.
- ptsP -> ptsH (phosphorylation)

Genes
- ptsP (LP6_2901): phosphoenolpyruvate protein phosphotransferase PtsP [K08484; EC 2.7.3.9]
- ptsH (LP6_0466): sugar transport PTS system phosphocarrier HPr protein [K08485]
